Tetrahydrobiopterin metabolism in Klebsiella pneumoniae UHKPC29
Subsystem of AGORA2 Klebsiella pneumoniae UHKPC29, a genome-scale metabolic model of Klebsiella pneumoniae UHKPC29, version 2.01. It holds 3 reactions and 4 genes.
Reactions are grouped by the subsystem they have in other AGORA2 strains.

- 6,7-dihydrobiopterin + proton + Nicotinamide adenine dinucleotide - reduced -> Nicotinamide adenine dinucleotide + 5,6,7,8-tetrahydrobiopterin in the cytoplasm. 6, 7-Dihydropteridine Reductase (EC 1.5.1.34), encoded by HK47_RS09255.
- GTP + Water -> 7,8-dihydroneopterin 3-triphosphate(4-) + Formate + proton in the cytoplasm. GTP Cyclohydrolase I (EC 3.5.4.16), encoded by HK47_RS02465 or HK47_RS02650 or WP_002912741.1.
- 6,7-dihydrobiopterin + proton + Nicotinamide adenine dinucleotide phosphate - reduced -> Nicotinamide adenine dinucleotide phosphate + 5,6,7,8-tetrahydrobiopterin in the cytoplasm. NADPH:6, 7-Dihydropteridine Oxidoreductase Ec:1.5.1.34, encoded by HK47_RS09255.

Genes: HK47_RS09255, HK47_RS02465, HK47_RS02650, WP_002912741.1